Phosphatidylethanolamine Biosynthesis PE(18:0/14:0) (SMP0150545, PW152214)

Organism: Bos taurus
Category: Metabolite Pathway / Metabolic
Propagated by homology from SMP0015200

Summary:
Phosphatidylethanolamines (PE) are a class of phospholipids that incorporate a phosphoric acid headgroup into a diacylglycerol backbone. They are the second most abundant phospholipid in eukaryotic cell membranes, and contrary to phosphatidylcholine, it is concentrated with phosphatidylserine in the cell membrane's inner leaflet. In Homo sapiens, there exist two phosphatidylethanolamine biosynthesis pathways. In the visualization, all enzymes that are dark green in colour are membrane-localized. The first pathway synthesizes phosphatidylethanolamine from ethanolamine via the Kennedy pathway. First, the cytosol-localized enzyme choline/ethanolamine kinase catalyzes the conversion of choline into phosphocholine. Second, choline-phosphate cytidylyltransferase, localized to the endoplasmic reticulum membrane, catalyzes the conversion of phosphocholine to CDP-choline. Last, choline/ethanolaminephosphotransferase catalyzes phosphatidylcholine biosynthesis from CDP-choline. It requires either magnesium or manganese ions as cofactors. Phosphatidylethanolamine is also synthesized from phosphatidylserine at the mitochondrial inner membrane by phosphatidylserine decarboxylase. Phosphatidylserine, itself, is synthesized using a base-exchange reaction with phosphatidylcholine. This reaction is catalyzed by phosphatidylserine synthase which is located in the endoplasmic reticulum membrane.

Reactions among these elements:
1. Ethanolamine + Adenosine triphosphate => O-Phosphoethanolamine + Adenosine diphosphate + Hydrogen Ion; catalyst: Choline/ethanolamine kinase
2. Cytidine triphosphate + O-Phosphoethanolamine => Pyrophosphate + CDP-ethanolamine; catalyst: Ethanolamine-phosphate cytidylyltransferase (PCYT2)
3. CDP-ethanolamine + DG(18:0/14:0/0:0) => Cytidine monophosphate + PE(18:0/14:0); catalyst: Choline/ethanolaminephosphotransferase
4. PC(18:0/14:0) + L-Serine => Choline + PS(18:0/14:0); catalyst: Phosphatidylserine synthase
5. PS(18:0/14:0) + Hydrogen Ion => PE(18:0/14:0) + Carbon dioxide; catalyst: phosphatidylserine decarboxylase, Phosphatidylserine decarboxylase

Proteins:
Ethanolamine-phosphate cytidylyltransferase (PCYT2, Q5EA75)

Metabolites:
Adenosine diphosphate; Adenosine triphosphate; Carbon dioxide; CDP-ethanolamine; Choline; Cytidine monophosphate; Cytidine triphosphate; DG(18:0/14:0/0:0); Ethanolamine; Hydrogen Ion; L-Serine; O-Phosphoethanolamine; PC(18:0/14:0); PE(18:0/14:0); Phosphatidylcholine; PS(18:0/14:0); Pyrophosphate

References:
PMID 19393038, PMID 16305752, PMID 6859873